One subsystem of Gut microbiome atlas model msp_0387, a genome-scale metabolic model of Firmicutes bacterium CAG:882 (metagenomic species pangenome msp_0387): 25 reactions.
The model file names no subsystems; reactions are grouped by the subsystem or pathway that their identifiers have in BiGG, VMH, KEGG or MetaCyc, so a group may be only a fragment of its pathway.

- L-Arginine + H+ => CO2 + Agmatine in the cytosol. L-Arginine carboxy-lyase (EC 4.1.1.19), no gene assigned.
- H2O + Agmatine => NH3 + N-Carbamoylputrescine in the cytosol. Agmatine iminohydrolase (EC 3.5.3.12), no gene assigned.
- H2O + 2 H+ + N-Carbamoylputrescine => CO2 + NH3 + Putrescine in the cytosol. N-Carbamoylputrescine amidohydrolase (EC 3.5.1.53), no gene assigned.
- Acetyl-CoA + Putrescine => CoA + H+ + N-Acetylputrescine in the cytosol. Acetyl-CoA:alkane-alpha,omega-diamine N-acetyltransferase (EC 2.3.1.57), no gene assigned.
- H2O + N-Acetylornithine => Acetate + Ornithine in the cytosol. N2-Acetyl-L-ornithine amidohydrolase (EC 3.5.1.14, 3.5.1.16), no gene assigned.
- Ornithine + H+ => CO2 + Putrescine in the cytosol. L-Ornithine carboxy-lyase (EC 4.1.1.17), no gene assigned.
- Ornithine => NH3 + H+ + L-Proline in the cytosol. L-Ornithine ammonia-lyase(cyclizing) (EC 4.3.1.12), no gene assigned.
- NAD + L-Proline <=> NADH + H+ + 1-Pyrroline-5-carboxylate in the cytosol. L-Proline:NAD+ 5-oxidoreductase (EC 1.5.1.2), no gene assigned.
- NADP + L-Proline <=> NADPH + H+ + 1-Pyrroline-5-carboxylate in the cytosol. L-Proline:NADP+ 5-oxidoreductase (EC 1.5.1.2), no gene assigned.
- Ornithine + Carbamoylphosphate => Phosphate + 2 H+ + Citrulline in the cytosol. Carbamoyl-phosphate:L-ornithine carbamoyltransferase (EC 2.1.3.3), no gene assigned.
- 3 NADPH + 4 O2 + 2 L-Arginine + 3 H+ <=> 4 H2O + 3 NADP + 2 Citrulline + 2 NO in the cytosol. L-Arginine,NADPH:oxygen oxidoreductase (nitric-oxide-forming) (EC 1.14.13.39), no gene assigned.
- L-Glutamate + N-Acetylornithine <=> Ornithine + N-Acetyl-L-glutamate in the cytosol. N2-Acetyl-L-ornithine:L-glutamate N-acetyltransferase (EC 2.3.1.35), no gene assigned.
- ATP + H+ + N-Acetyl-L-glutamate <=> ADP + n-acetylglutamyl-phosphate in the cytosol. ATP:N-acetyl-L-glutamate 5-phosphotransferase (EC 2.7.2.8), no gene assigned.
- NADP + Phosphate + 2-Acetamido-5-oxopentanoate <=> NADPH + n-acetylglutamyl-phosphate in the cytosol. N-Acetyl-L-glutamate-5-semialdehyde:NADP+ 5-oxidoreductase (EC 1.2.1.38), no gene assigned.
- H2O + NADP + 4-Aminobutanal => NADPH + 2 H+ + GABA in the cytosol. 4-Aminobutyraldehyde:NAD+ oxidoreductase (EC 1.2.1.3), no gene assigned.
- 2-Oxoglutarate + N-Acetylornithine <=> L-Glutamate + 2-Acetamido-5-oxopentanoate in the cytosol. N2-Acetyl-L-ornithine:2-oxoglutarate aminotransferase (EC 2.6.1.11), no gene assigned.
- ATP + L-Glutamate + H+ <=> ADP + L-Glutamyl 5-phosphate in the cytosol. ATP:L-glutamate 5-phosphotransferase (EC 2.7.2.11), no gene assigned.
- NADP + Phosphate + L-Glutamate5-semialdehyde <=> NADPH + L-Glutamyl 5-phosphate in the cytosol. L-Glutamate-5-semialdehyde:NADP+ 5-oxidoreductase (phosphorylationg) (EC 1.2.1.41), no gene assigned.
- Acetyl-CoA + L-Glutamate => CoA + H+ + N-Acetyl-L-glutamate in the cytosol. Acetyl-CoA:L-glutamate N-acetyltransferase (EC 2.3.1.1), no gene assigned.
- H2O + NAD + 4-Aminobutanal => NADH + 2 H+ + GABA in the cytosol. 4-aminobutanal:NAD+ 1-oxidoreductase (EC 1.2.1.19, 1.2.1.3), no gene assigned.
- O2 + D-Proline => H2O2 + 1-Pyrroline-2-carboxylate in the cytosol. D-Proline:oxygen oxidoreductase (deaminating) (EC 1.4.3.3), no gene assigned.
- NAD + trans-4-Hydroxy-L-proline <=> NADH + H+ + 3-Hydroxy-L-1-pyrroline-5-carboxylate in the cytosol. trans-4-Hydroxy-L-proline:NAD+ 5-oxidoreductase (EC 1.5.1.2, 1.5.1.12), no gene assigned.
- NADP + trans-4-Hydroxy-L-proline <=> NADPH + H+ + 3-Hydroxy-L-1-pyrroline-5-carboxylate in the cytosol. trans-4-Hydroxy-L-proline:NADP+ 5-oxidoreductase (EC 1.5.1.2, 1.5.1.12), no gene assigned.
- O2 + cis-4-Hydroxy-D-proline => H2O2 + 1-Pyrroline-4-hydroxy-2-carboxylate in the cytosol. cis-4-Hydroxy-D-proline:oxygen oxidoreductase (deaminating) (EC 1.4.3.3), no gene assigned.
- H2O + NAD + N4-Acetylaminobutanal => NADH + 2 H+ + 4-Acetamidobutanoate in the cytosol. N4-Acetylaminobutanal:NAD+ oxidoreductase (EC 1.2.1.3), no gene assigned.

Subsystem: Arginine and proline metabolism